Nitrogen metabolism in Clostridium sporosphaeroides DSM 1294 VPI 4527
Subsystem of EMBL GEMs Clostridium sporosphaeroides DSM 1294 VPI 4527, a genome-scale metabolic model of Clostridium sporosphaeroides DSM 1294 VPI 4527. It holds 5 reactions and 3 genes.
The model file names no subsystems; reactions are grouped by the subsystem or pathway that their identifiers have in BiGG, VMH, KEGG or MetaCyc, so a group may be only a fragment of its pathway.

reaction | equation | compartment | EC | gene rule | PMID
Allantoinase | Allantoin + H2O -> Allantoate + H+ | cytosol | 3.5.2.5 | WP_020074606.1 | -
Nitrate reductase (Menaquinol-8) (periplasm) | Menaquinol 8 [cytosol] + Nitrate [periplasm] -> Menaquinone 8 [cytosol] + H2O [periplasm] + Nitrite [periplasm] | several | 1.7.99.4 | - | -
Nitric oxide reductase (rubredoxin) | 2 H+ + 2 Nitric oxide + 2 Rubredoxin reduced -> H2O + Nitrous oxide + 2 Rubredoxin oxidized | cytosol | - | WP_020072664.1 and WP_081626938.1 | -
Nitrous oxide reductase (nadh) | H+ + Nitrous oxide + NADH -> H2O + NAD+ + Nitrogen | cytosol | 1.7.99.6 | - | -
Oxamate transcarbamoylase | Oxalureate + Phosphate -> Carbamoyl phosphate + Oxamate | cytosol | 2.1.3.5 | - | -

Genes: WP_020074606.1, WP_020072664.1, WP_081626938.1